A KEGG organism pathway
Organism: Prescottella defluvii (Prokaryotes > Bacteria > Actinomycetota > Prescottella)
The steps and any description are KEGG's general ones. This genome's genes are matched to them by orthology.
Only part of this genome's gene assignments is listed here. (part 2 of 4)

## Reaction sequence 19 (genes listed for only part of it)
3. GMP <=> GDP. ATP + GMP <=> ADP + GDP (R00332, EC 2.7.4.8). Catalysed by guanylate kinase: gmk (P9209_20335).
4. GDP <=> GTP. Reaction R00330.

## Reaction sequence 20 (genes listed for only part of it)
1. L-Valine <=> 3-Methyl-2-oxobutanoic acid. Reaction R01214 (P9209_08435, P9209_15055), as in step 5 of reaction sequence 15.
2. 3-Methyl-2-oxobutanoic acid <=> 2-Dehydropantoate. 5,10-Methylenetetrahydrofolate + 3-Methyl-2-oxobutanoic acid + H2O <=> Tetrahydrofolate + 2-Dehydropantoate (R01226, EC 2.1.2.11). Catalysed by 3-methyl-2-oxobutanoate hydroxymethyltransferase: P9209_14930.
3. 2-Dehydropantoate <=> (R)-Pantoate. Reaction R02472.
4. New starting compound: L-Aspartate <=> beta-Alanine. L-Aspartate <=> beta-Alanine + CO2 (R00489, EC 4.1.1.11, 4.1.1.15). Catalysed by aspartate 1-decarboxylase: P9209_29700; glutamate decarboxylase: P9209_03765, P9209_17390.
5. (R)-Pantoate + beta-Alanine <=> Pantothenate. ATP + (R)-Pantoate + beta-Alanine <=> AMP + Diphosphate + Pantothenate (R02473, EC 6.3.2.1). Catalysed by pantoate--beta-alanine ligase: panC (P9209_29705).

## Reaction sequence 21
1. 3-Methyl-2-oxobutanoic acid + Acetyl-CoA <=> alpha-Isopropylmalate. alpha-Isopropylmalate + CoA <=> Acetyl-CoA + 3-Methyl-2-oxobutanoic acid + H2O (R01213, EC 2.3.3.13). Catalysed by 2-isopropylmalate synthase: leuA (P9209_00720).
2. alpha-Isopropylmalate => (2R,3S)-3-Isopropylmalate. alpha-Isopropylmalate <=> 2-Isopropylmaleate + H2O (R03968, EC 4.2.1.33). Catalysed by 3-isopropylmalate/(R)-2-methylmalate dehydratase small subunit: leuD (P9209_13155). Then: (2R,3S)-3-Isopropylmalate <=> 2-Isopropylmaleate + H2O (R04001, EC 4.2.1.33). Catalysed by 3-isopropylmalate/(R)-2-methylmalate dehydratase small subunit: leuD.
3. (2R,3S)-3-Isopropylmalate <=> 4-Methyl-2-oxopentanoate. (2R,3S)-3-Isopropylmalate + NAD+ <=> (2S)-2-Isopropyl-3-oxosuccinate + NADH + H+ (R04426, EC 1.1.1.85). Catalysed by 3-isopropylmalate dehydrogenase: P9209_13100. Then: 4-Methyl-2-oxopentanoate + CO2 <=> (2S)-2-Isopropyl-3-oxosuccinate (R01652). Non-enzymatic.

## Reaction sequence 22 (genes listed for only part of it)
1. AMP <=> IMP. Reaction R00181.
2. IMP <=> Inosine. IMP + H2O <=> Inosine + Orthophosphate (R01126, EC 3.1.3.5). Catalysed by 5'-nucleotidase: P9209_08595.
3. From the substrate of step 1: AMP <=> Adenosine. AMP + H2O <=> Adenosine + Orthophosphate (R00183, EC 3.1.3.5). Catalysed by 5'-nucleotidase: P9209_08595.
4. Adenosine <=> Inosine. Adenosine + H2O <=> Inosine + Ammonia (R01560, EC 3.5.4.4). Catalysed by purine-nucleoside/S-methyl-5'-thioadenosine phosphorylase / adenosine deaminase: pgeF (P9209_15400).
5. Inosine <=> Hypoxanthine. Inosine + Orthophosphate <=> Hypoxanthine + alpha-D-Ribose 1-phosphate (R01863, EC 2.4.2.1). Catalysed by purine-nucleoside phosphorylase: P9209_11510; purine-nucleoside/S-methyl-5'-thioadenosine phosphorylase / adenosine deaminase: pgeF.
6. Hypoxanthine <=> Xanthine. Reaction R01768 or R01769.
7. Xanthine <=> Urate. Reaction R02103 or R02107.

## Reaction sequence 23 (genes listed for only part of it)
1. Decaprenol phosphate + UDP-N-acetyl-D-glucosamine <=> GlcNAc-pyrophosphoryldecaprenol. Reaction R12075.
2. GlcNAc-pyrophosphoryldecaprenol + dTDP-L-rhamnose <=> Rhamnosyl-N-acetyl-glucosaminyl-decaprenyl diphosphate. dTDP-L-rhamnose + GlcNAc-pyrophosphoryldecaprenol <=> dTDP + Rhamnosyl-N-acetyl-glucosaminyl-decaprenyl diphosphate (R12077, EC 2.4.1.289). Catalysed by N-acetylglucosaminyl-diphospho-decaprenol L-rhamnosyltransferase: P9209_11835.
3. Rhamnosyl-N-acetyl-glucosaminyl-decaprenyl diphosphate + UDP-alpha-D-galactofuranose <=> Glycolipid 3. UDP-alpha-D-galactofuranose + Rhamnosyl-N-acetyl-glucosaminyl-decaprenyl diphosphate <=> UDP + Glycolipid 3 (R12078, EC 2.4.1.287). Catalysed by rhamnopyranosyl-N-acetylglucosaminyl-diphospho-decaprenol beta-1,3/1,4-galactofuranosyltransferase: P9209_01950.
4. Glycolipid 3 <=> Glycolipid 4. UDP-alpha-D-galactofuranose + Glycolipid 3 <=> UDP + Glycolipid 4 (R12079, EC 2.4.1.287). Catalysed by rhamnopyranosyl-N-acetylglucosaminyl-diphospho-decaprenol beta-1,3/1,4-galactofuranosyltransferase: P9209_01950.
5. Glycolipid 4 <=> Glycolipid 5. UDP-alpha-D-galactofuranose + Glycolipid 4 <=> UDP + Glycolipid 5 (R12080, EC 2.4.1.288). Catalysed by galactofuranosylgalactofuranosylrhamnosyl-N-acetylglucosaminyl-diphospho-decaprenol beta-1,5/1,6-galactofuranosyltransferase: P9209_02260.

## Reaction sequence 24
1. Dimethylallyl diphosphate + Isopentenyl diphosphate <=> Geranyl diphosphate. Dimethylallyl diphosphate + Isopentenyl diphosphate <=> Diphosphate + Geranyl diphosphate (R01658, EC 2.5.1.1). Catalysed by geranylgeranyl diphosphate synthase, type I: P9209_15290.
2. Geranyl diphosphate + Isopentenyl diphosphate <=> trans,trans-Farnesyl diphosphate. Geranyl diphosphate + Isopentenyl diphosphate <=> Diphosphate + trans,trans-Farnesyl diphosphate (R02003, EC 2.5.1.10). Catalysed by geranylgeranyl diphosphate synthase, type I: P9209_15290.
3. trans,trans-Farnesyl diphosphate + Isopentenyl diphosphate <=> Geranylgeranyl diphosphate. trans,trans-Farnesyl diphosphate + Isopentenyl diphosphate <=> Diphosphate + Geranylgeranyl diphosphate (R02061, EC 2.5.1.29). Catalysed by geranylgeranyl diphosphate synthase, type I: P9209_15290.

## Reaction sequence 25 (genes listed for only part of it)
1. L-Aspartate <=> 4-Phospho-L-aspartate. Reaction R00480.
2. 4-Phospho-L-aspartate <=> L-Aspartate 4-semialdehyde. Reaction R02291 (P9209_00620), as in step 2 of reaction sequence 12.
3. L-Aspartate 4-semialdehyde <=> L-2,4-Diaminobutanoate. L-Glutamate + L-Aspartate 4-semialdehyde <=> 2-Oxoglutarate + L-2,4-Diaminobutanoate (R06977, EC 2.6.1.76). Catalysed by diaminobutyrate-2-oxoglutarate transaminase: ectB (P9209_14240).
4. L-2,4-Diaminobutanoate <=> N(gamma)-Acetyldiaminobutyrate. L-2,4-Diaminobutanoate + Acetyl-CoA <=> N(gamma)-Acetyldiaminobutyrate + CoA (R06978, EC 2.3.1.178). Catalysed by L-2,4-diaminobutyric acid acetyltransferase: ectA (P9209_14245).
5. N(gamma)-Acetyldiaminobutyrate <=> Ectoine. Reaction R06979.

## Reaction sequence 26 (genes listed for only part of it)
1. Glycine + Lipoylprotein <=> [Protein]-S8-aminomethyldihydrolipoyllysine + CO2. Reaction R03425.
2. [Protein]-S8-aminomethyldihydrolipoyllysine + Tetrahydrofolate <=> Dihydrolipoylprotein + 5,10-Methylenetetrahydrofolate + Ammonia (R04125, EC 2.1.2.10). Catalysed by glycine cleavage system T protein (aminomethyltransferase): gcvT (P9209_15050).
3. Dihydrolipoylprotein <=> Lipoylprotein. Dihydrolipoylprotein + NAD+ <=> Lipoylprotein + NADH + H+ (R03815, EC 1.8.1.4). Catalysed by dihydrolipoyl dehydrogenase: lpdA.
4. From the substrate of step 2: Glycine + Tetrahydrofolate <=> Ammonia + 5,10-Methylenetetrahydrofolate. Glycine + Tetrahydrofolate + NAD+ <=> 5,10-Methylenetetrahydrofolate + Ammonia + CO2 + NADH + H+ (R01221, EC 1.4.1.27). Catalysed by dihydrolipoyl dehydrogenase: lpdA; glycine cleavage system T protein (aminomethyltransferase): gcvT; glycine cleavage system H protein: gcvH (P9209_18085).

## Reaction sequence 27 (genes listed for only part of it)
1. D-Galactose <=> alpha-D-Galactose (R10619, EC 5.1.3.3). Catalysed by aldose 1-epimerase: P9209_01720.
2. alpha-D-Galactose <=> alpha-D-Galactose 1-phosphate. ATP + alpha-D-Galactose <=> ADP + alpha-D-Galactose 1-phosphate (R01092, EC 2.7.1.6). Catalysed by galactokinase: galK (P9209_08315).
3. alpha-D-Galactose 1-phosphate + UDP-glucose <=> UDP-alpha-D-galactose + D-Glucose 1-phosphate. Reaction R00955.
4. UDP-alpha-D-galactose <=> UDP-glucose. Reaction R00291 (galE, P9209_09410), as in step 1 of reaction sequence 6.

## Reaction sequence 28 (genes listed for only part of it)
1. Catechol <=> cis,cis-Muconate. Catechol + Oxygen <=> cis,cis-Muconate (R00817, EC 1.13.11.1). Catalysed by catechol 1,2-dioxygenase: catA (P9209_24900).
2. cis,cis-Muconate <=> (S)-5-Oxo-2,5-dihydrofuran-2-acetate (R06989, EC 5.5.1.1). Catalysed by muconate cycloisomerase: P9209_24895.
3. (S)-5-Oxo-2,5-dihydrofuran-2-acetate <=> 2-Oxo-2,3-dihydrofuran-5-acetate. Reaction R06990.
4. 2-Oxo-2,3-dihydrofuran-5-acetate <=> 3-Oxoadipate. 2-Oxo-2,3-dihydrofuran-5-acetate + H2O <=> 3-Oxoadipate (R02991, EC 3.1.1.24). Catalysed by 3-oxoadipate enol-lactonase / 4-carboxymuconolactone decarboxylase: pcaD (P9209_11880).

## Reaction sequence 29 (genes listed for only part of it)
1. Acetyl-CoA <=> Malonyl-CoA. ATP + Acetyl-CoA + HCO3- <=> ADP + Orthophosphate + Malonyl-CoA (R00742, EC 6.4.1.2). Catalysed by acetyl-CoA/propionyl-CoA carboxylase carboxyl transferase subunit: P9209_14730.
2. Malonyl-CoA <=> Malonyl-[acyl-carrier protein]. Malonyl-CoA + Acyl-carrier protein <=> CoA + Malonyl-[acyl-carrier protein] (R01626, EC 2.3.1.39). Catalysed by [acyl-carrier-protein] S-malonyltransferase: P9209_14745.
3. From the substrate of step 1: Acetyl-CoA <=> Acetyl-[acyl-carrier protein]. Reaction R01624.
4. Acetyl-[acyl-carrier protein] + Malonyl-[acyl-carrier protein] <=> Acetoacetyl-[acp]. Reaction R04355.
- Alternative to steps 3-4: Acetyl-CoA + Malonyl-[acyl-carrier protein] <=> Acetoacetyl-[acp]. Acetyl-CoA + Malonyl-[acyl-carrier protein] <=> Acetoacetyl-[acp] + CoA + CO2 (R10707, EC 2.3.1.180). Catalysed by 3-oxoacyl-[acyl-carrier-protein] synthase III: P9209_23070.

## Reaction sequence 30 (genes listed for only part of it)
1. D-Glucose 1-phosphate <=> dTDP-glucose. Reaction R02328.
2. dTDP-glucose <=> dTDP-4-oxo-6-deoxy-D-glucose. dTDP-glucose <=> dTDP-4-oxo-6-deoxy-D-glucose + H2O (R06513, EC 4.2.1.46). Catalysed by dTDP-glucose 4,6-dehydratase: P9209_01995.
3. dTDP-4-oxo-6-deoxy-D-glucose <=> dTDP-4-dehydro-beta-L-rhamnose (R06514, EC 5.1.3.13). Catalysed by dTDP-4-dehydrorhamnose 3,5-epimerase: rfbC (P9209_02010).
4. dTDP-4-dehydro-beta-L-rhamnose <=> dTDP-L-rhamnose. dTDP-L-rhamnose + NADP+ <=> dTDP-4-dehydro-beta-L-rhamnose + NADPH + H+ (R02777, EC 1.1.1.133). Catalysed by dTDP-4-dehydrorhamnose reductase: rfbD (P9209_11830).

## Reaction sequence 31 (genes listed for only part of it)
1. GMP <=> Guanosine. GMP + H2O <=> Guanosine + Orthophosphate (R01227, EC 3.1.3.5). Catalysed by 5'-nucleotidase: P9209_08595.
2. Guanosine <=> Guanine. Guanosine + Orthophosphate <=> Guanine + alpha-D-Ribose 1-phosphate (R02147, EC 2.4.2.1). Catalysed by purine-nucleoside phosphorylase: P9209_11510; purine-nucleoside/S-methyl-5'-thioadenosine phosphorylase / adenosine deaminase: pgeF.
3. Guanine <=> Xanthine. Guanine + H2O <=> Xanthine + Ammonia (R01676, EC 3.5.4.3). Catalysed by guanine deaminase: P9209_19500.
4. Xanthine <=> Urate. Reaction R02103 or R02107.

## Reaction sequence 32 (genes listed for only part of it)
1. 3-Phospho-D-glycerate <=> 3-Phosphonooxypyruvate. 3-Phospho-D-glycerate + NAD+ <=> 3-Phosphonooxypyruvate + NADH + H+ (R01513, EC 1.1.1.95). Catalysed by D-3-phosphoglycerate dehydrogenase / 2-oxoglutarate reductase: serA (P9209_13095).
2. 3-Phosphonooxypyruvate <=> O-Phospho-L-serine. O-Phospho-L-serine + 2-Oxoglutarate <=> 3-Phosphonooxypyruvate + L-Glutamate (R04173, EC 2.6.1.52). Catalysed by phosphoserine aminotransferase: serC (P9209_27340).
3. O-Phospho-L-serine <=> L-Serine. Reaction R00582.

## Reaction sequence 33 (genes listed for only part of it)
1. Chorismate <=> Prephenate (R01715, EC 5.4.99.5). Catalysed by chorismate mutase: P9209_24160.
2. Prephenate <=> Phenylpyruvate. Prephenate <=> Phenylpyruvate + H2O + CO2 (R01373, EC 4.2.1.51). Catalysed by prephenate dehydratase: pheA (P9209_02425).
3. Phenylpyruvate <=> L-Phenylalanine. Reaction R00694.

## Reaction sequence 34 (genes listed for only part of it)
1. L-Methionine <=> S-Adenosyl-L-methionine. Reaction R00177.
2. S-Adenosyl-L-methionine <=> S-Adenosyl-L-homocysteine. Reaction R04858.
3. S-Adenosyl-L-homocysteine <=> L-Homocysteine. S-Adenosyl-L-homocysteine + H2O <=> Adenosine + L-Homocysteine (R00192, EC 3.13.2.1). Catalysed by adenosylhomocysteinase: ahcY (P9209_11990).
4. L-Serine + L-Homocysteine <=> L-Cystathionine. L-Serine + L-Homocysteine <=> L-Cystathionine + H2O (R01290, EC 4.2.1.22). Catalysed by cystathionine beta-synthase: P9209_25685.

## Reaction sequence 35 (genes listed for only part of it)
1. IMP <=> N6-(1,2-Dicarboxyethyl)-AMP. GTP + IMP + L-Aspartate <=> GDP + Orthophosphate + N6-(1,2-Dicarboxyethyl)-AMP (R01135, EC 6.3.4.4). Catalysed by adenylosuccinate synthase: P9209_08455.
2. N6-(1,2-Dicarboxyethyl)-AMP <=> AMP. N6-(1,2-Dicarboxyethyl)-AMP <=> Fumarate + AMP (R01083, EC 4.3.2.2). Catalysed by adenylosuccinate lyase: purB.
3. AMP => ADP. Reaction R00127 or R00333.
4. ADP <=> ATP. Reaction R00331.

## Reaction sequence 36 (genes listed for only part of it)
1. L-Glutamate <=> L-Glutamyl 5-phosphate. ATP + L-Glutamate <=> ADP + L-Glutamyl 5-phosphate (R00239, EC 2.7.2.11). Catalysed by glutamate 5-kinase: proB (P9209_14215).
2. L-Glutamyl 5-phosphate <=> L-Glutamate 5-semialdehyde. Reaction R03313.
3. L-Glutamate 5-semialdehyde <=> (S)-1-Pyrroline-5-carboxylate. L-Glutamate 5-semialdehyde <=> (S)-1-Pyrroline-5-carboxylate + H2O (R03314). Non-enzymatic.
4. (S)-1-Pyrroline-5-carboxylate <=> L-Proline. L-Proline + NADP+ <=> (S)-1-Pyrroline-5-carboxylate + NADPH + H+ (R01251, EC 1.5.1.2). Catalysed by pyrroline-5-carboxylate reductase: proC (P9209_09395).

## Reaction sequence 37 (genes listed for only part of it)
1. 5-(2-Hydroxyethyl)-4-methylthiazole <=> 4-Methyl-5-(2-phosphooxyethyl)thiazole. ATP + 5-(2-Hydroxyethyl)-4-methylthiazole <=> ADP + 4-Methyl-5-(2-phosphooxyethyl)thiazole (R04448, EC 2.7.1.50). Catalysed by hydroxyethylthiazole kinase: thiM (P9209_14965).
2. New starting compound: 4-Amino-5-hydroxymethyl-2-methylpyrimidine <=> 4-Amino-2-methyl-5-(phosphooxymethyl)pyrimidine. Reaction R03471.
3. 4-Amino-2-methyl-5-(phosphooxymethyl)pyrimidine <=> 4-Amino-5-hydroxymethyl-2-methylpyrimidine diphosphate. Reaction R04509.
4. 4-Amino-5-hydroxymethyl-2-methylpyrimidine diphosphate + 4-Methyl-5-(2-phosphooxyethyl)thiazole <=> Thiamin monophosphate. 4-Amino-5-hydroxymethyl-2-methylpyrimidine diphosphate + 4-Methyl-5-(2-phosphooxyethyl)thiazole <=> Diphosphate + Thiamin monophosphate (R03223, EC 2.5.1.3). Catalysed by thiamine-phosphate pyrophosphorylase: thiE (P9209_08700).

## Further reactions
- Acetoacetyl-[acp] <=> (3R)-3-Hydroxybutanoyl-[acyl-carrier protein]. (3R)-3-Hydroxybutanoyl-[acyl-carrier protein] + NADP+ <=> Acetoacetyl-[acp] + NADPH + H+ (R04533, EC 1.1.1.100). Catalysed by 3-oxoacyl-[acyl-carrier protein] reductase: P9209_01025, P9209_01150, fabG (P9209_02860), fabG (P9209_05445), fabG (P9209_05590), P9209_07760, P9209_23065, P9209_28950.
- 3-Oxohexanoyl-[acp] <=> (3R)-3-Hydroxyhexanoyl-[acyl-carrier protein]. (3R)-3-Hydroxyhexanoyl-[acyl-carrier protein] + NADP+ <=> 3-Oxohexanoyl-[acp] + NADPH + H+ (R04953, EC 1.1.1.100). Catalysed by 3-oxoacyl-[acyl-carrier protein] reductase: P9209_01025, P9209_01150, fabG, P9209_07760, P9209_23065, P9209_28950.
- 3-Oxooctanoyl-[acp] <=> (3R)-3-Hydroxyoctanoyl-[acyl-carrier protein]. (3R)-3-Hydroxyoctanoyl-[acyl-carrier protein] + NADP+ <=> 3-Oxooctanoyl-[acp] + NADPH + H+ (R04536, EC 1.1.1.100). Catalysed by 3-oxoacyl-[acyl-carrier protein] reductase: P9209_01025, P9209_01150, fabG, P9209_07760, P9209_23065, P9209_28950.
- 3-Oxodecanoyl-[acp] <=> (3R)-3-Hydroxydecanoyl-[acyl-carrier protein]. (3R)-3-Hydroxydecanoyl-[acyl-carrier protein] + NADP+ <=> 3-Oxodecanoyl-[acp] + NADPH (R04534, EC 1.1.1.100). Catalysed by 3-oxoacyl-[acyl-carrier protein] reductase: P9209_01025, P9209_01150, fabG, P9209_07760, P9209_23065, P9209_28950.
- 3-Oxododecanoyl-[acp] <=> (3R)-3-Hydroxydodecanoyl-[acyl-carrier protein]. (3R)-3-Hydroxydodecanoyl-[acyl-carrier protein] + NADP+ <=> 3-Oxododecanoyl-[acp] + NADPH + H+ (R04964, EC 1.1.1.100). Catalysed by 3-oxoacyl-[acyl-carrier protein] reductase: P9209_01025, P9209_01150, fabG, P9209_07760, P9209_23065, P9209_28950.
- 3-Oxotetradecanoyl-[acp] <=> (3R)-3-Hydroxytetradecanoyl-[acyl-carrier protein]. (3R)-3-Hydroxytetradecanoyl-[acyl-carrier protein] + NADP+ <=> 3-Oxotetradecanoyl-[acp] + NADPH + H+ (R04566, EC 1.1.1.100). Catalysed by 3-oxoacyl-[acyl-carrier protein] reductase: P9209_01025, P9209_01150, fabG, P9209_07760, P9209_23065, P9209_28950.
- 3-Oxohexadecanoyl-[acp] <=> (3R)-3-Hydroxypalmitoyl-[acyl-carrier protein]. (3R)-3-Hydroxypalmitoyl-[acyl-carrier protein] + NADP+ <=> 3-Oxohexadecanoyl-[acp] + NADPH + H+ (R04543, EC 1.1.1.100). Catalysed by 3-oxoacyl-[acyl-carrier protein] reductase: P9209_01025, P9209_01150, fabG, P9209_07760, P9209_23065, P9209_28950.
- (25R)-3alpha,7alpha,12alpha-Trihydroxy-5beta-cholestan-26-oyl-CoA <=> (25S)-3alpha,7alpha,12alpha-Trihydroxy-5beta-cholestan-26-oyl-CoA (R08734, EC 5.1.99.4). Catalysed by alpha-methylacyl-CoA racemase: P9209_08530.
- (25R)-3alpha,7alpha-Dihydroxy-5beta-cholestanoyl-CoA <=> (25S)-3alpha,7alpha-Dihydroxy-5beta-cholestanoyl-CoA (R08739, EC 5.1.99.4). Catalysed by alpha-methylacyl-CoA racemase: P9209_08530.
- 3-Hydroxypropionyl-CoA <=> Propenoyl-CoA. 3-Hydroxypropionyl-CoA <=> Propenoyl-CoA + H2O (R03045, EC 4.2.1.116, 4.2.1.17). Catalysed by enoyl-CoA hydratase: P9209_23090, P9209_24820; 3-hydroxypropionyl-coenzyme A dehydratase: P9209_05995.
- Propanoyl-CoA <=> (S)-Methylmalonyl-CoA. ATP + Propanoyl-CoA + HCO3- <=> ADP + Orthophosphate + (S)-Methylmalonyl-CoA (R01859, EC 6.4.1.3). Catalysed by acetyl-CoA/propionyl-CoA carboxylase carboxyl transferase subunit: P9209_14730.
- (S)-Methylmalonyl-CoA <=> (R)-Methylmalonyl-CoA. (R)-Methylmalonyl-CoA <=> (S)-Methylmalonyl-CoA (R02765, EC 5.1.99.1). Catalysed by methylmalonyl-CoA/ethylmalonyl-CoA epimerase: mce (P9209_22800).
- Long-chain acyl-[acyl-carrier protein] + Malonyl-[acyl-carrier protein] => Long-chain 3-oxoacyl-[acyl-carrier protein]. Long-chain acyl-[acyl-carrier protein] + Malonyl-[acyl-carrier protein] <=> Long-chain 3-oxoacyl-[acyl-carrier protein] + CO2 + Acyl-carrier protein (R13258, EC 2.3.1.293). Catalysed by meromycolic acid 3-oxoacyl-[acyl-carrier protein] synthase I: P9209_14735.
- Long-chain trans-2-enoyl-[acyl-carrier protein] => Long-chain acyl-[acyl-carrier protein]. Long-chain acyl-[acyl-carrier protein] + NAD+ <=> Long-chain trans-2-enoyl-[acyl-carrier protein] + NADH + H+ (R13261, EC 1.3.1.118). Catalysed by meromycolic acid enoyl-[acyl-carrier protein] reductase: fabI (P9209_19780).
- Very-long-chain acyl-[acyl-carrier protein] + Malonyl-[acyl-carrier protein] => Very-long-chain 3-oxoacyl-[acyl-carrier protein]. Very-long-chain acyl-[acyl-carrier protein] + Malonyl-[acyl-carrier protein] <=> Very-long-chain 3-oxoacyl-[acyl-carrier protein] + CO2 + Acyl-carrier protein (R13262, EC 2.3.1.293). Catalysed by meromycolic acid 3-oxoacyl-[acyl-carrier protein] synthase I: P9209_14735.
- Very-long-chain trans-2-enoyl-[acyl-carrier protein] => Very-long-chain acyl-[acyl-carrier protein]. Very-long-chain acyl-[acyl-carrier protein] + NAD+ <=> Very-long-chain trans-2-enoyl-[acyl-carrier protein] + NADH + H+ (R13265, EC 1.3.1.118). Catalysed by meromycolic acid enoyl-[acyl-carrier protein] reductase: fabI.
- Ultra-long-chain mono-unsaturated acyl-[acyl-carrier protein] + Malonyl-[acyl-carrier protein] <=> Ultra-long-chain mono-unsaturated 3-oxo-fatty acyl-[acyl-carrier protein]. Ultra-long-chain mono-unsaturated acyl-[acyl-carrier protein] + Malonyl-[acyl-carrier protein] <=> Ultra-long-chain mono-unsaturated 3-oxo-fatty acyl-[acyl-carrier protein] + CO2 + Acyl-carrier protein (R13266, EC 2.3.1.293). Catalysed by meromycolic acid 3-oxoacyl-[acyl-carrier protein] synthase I: P9209_14735.
- Ultra-long-chain mono-unsaturated trans-2-enoyl-[acyl-carrier protein] <=> Ultra-long-chain mono-unsaturated acyl-[acyl-carrier protein]. Ultra-long-chain mono-unsaturated acyl-[acyl-carrier protein] + NAD+ <=> Ultra-long-chain mono-unsaturated trans-2-enoyl-[acyl-carrier protein] + NADH + H+ (R13269, EC 1.3.1.118). Catalysed by meromycolic acid enoyl-[acyl-carrier protein] reductase: fabI.
- Ultra-long-chain di-unsaturated trans-2-enoyl-[acyl-carrier protein] <=> Ultra-long-chain di-unsaturated acyl-[acyl-carrier protein]. Ultra-long-chain di-unsaturated acyl-[acyl-carrier protein] + NAD+ <=> Ultra-long-chain di-unsaturated trans-2-enoyl-[acyl-carrier protein] + NADH + H+ (R13273, EC 1.3.1.118). Catalysed by meromycolic acid enoyl-[acyl-carrier protein] reductase: fabI.
- 2-Hydroxymuconate <=> gamma-Oxalocrotonate (R03966, EC 5.3.2.6). Catalysed by 4-oxalocrotonate tautomerase: P9209_17505.
- gamma-Oxalocrotonate <=> 2-Hydroxy-2,4-pentadienoate. gamma-Oxalocrotonate <=> 2-Hydroxy-2,4-pentadienoate + CO2 (R02602, EC 4.1.1.77). Catalysed by 2-oxo-3-hexenedioate decarboxylase: P9209_00360.
- 2-Hydroxy-5-methyl-cis,cis-muconate <=> 2-Oxo-5-methyl-cis-muconate (R05389, EC 5.3.2.6). Catalysed by 4-oxalocrotonate tautomerase: P9209_17505.
- 2-Oxo-5-methyl-cis-muconate <=> 2-Hydroxy-cis-hex-2,4-dienoate. 2-Oxo-5-methyl-cis-muconate <=> 2-Hydroxy-cis-hex-2,4-dienoate + CO2 (R05374, EC 4.1.1.77). Catalysed by 2-oxo-3-hexenedioate decarboxylase: P9209_00360.
- 3-Oxo-OPC8-CoA <=> OPC6-CoA. OPC6-CoA + Acetyl-CoA <=> CoA + 3-Oxo-OPC8-CoA (R07891, EC 2.3.1.16). Catalysed by acetyl-CoA acyltransferase: P9209_28205.
- 3-Oxo-OPC6-CoA <=> OPC4-CoA. OPC4-CoA + Acetyl-CoA <=> CoA + 3-Oxo-OPC6-CoA (R07895, EC 2.3.1.16). Catalysed by acetyl-CoA acyltransferase: P9209_28205.
- 3-Oxo-OPC4-CoA <=> (+)-7-Isojasmonic acid CoA. (+)-7-Isojasmonic acid CoA + Acetyl-CoA <=> CoA + 3-Oxo-OPC4-CoA (R07899, EC 2.3.1.16). Catalysed by acetyl-CoA acyltransferase: P9209_28205.
- Pyruvate <=> Phosphoenolpyruvate. ATP + Pyruvate + H2O <=> AMP + Phosphoenolpyruvate + Orthophosphate (R00199, EC 2.7.9.2). Catalysed by pyruvate, water dikinase: P9209_10905.
- Acetoacetyl-CoA <=> (R)-3-Hydroxybutanoyl-CoA. (R)-3-Hydroxybutanoyl-CoA + NADP+ <=> Acetoacetyl-CoA + NADPH + H+ (R01977, EC 1.1.1.36). Catalysed by acetoacetyl-CoA reductase: P9209_04155.
- (2S)-Ethylmalonyl-CoA <=> (2R)-Ethylmalonyl-CoA (R09979, EC 5.1.99.1). Catalysed by methylmalonyl-CoA/ethylmalonyl-CoA epimerase: mce.
- 2-Oxoglutarate <=> L-Glutamate. L-Glutamate + NADP+ + H2O <=> 2-Oxoglutarate + Ammonia + NADPH + H+ (R00248, EC 1.4.1.13, 1.4.1.3). Catalysed by glutamate dehydrogenase (NAD(P)+): P9209_07195; glutamate synthase (NADPH) small chain: P9209_03260, P9209_17565.
- GTP <=> Formamidopyrimidine nucleoside triphosphate. GTP + H2O <=> Formamidopyrimidine nucleoside triphosphate (R00428, EC 3.5.4.16). Catalysed by GTP cyclohydrolase IA: folE (P9209_29740).
- Formamidopyrimidine nucleoside triphosphate <=> 2,5-Diaminopyrimidine nucleoside triphosphate. Formamidopyrimidine nucleoside triphosphate + H2O <=> 2,5-Diaminopyrimidine nucleoside triphosphate + Formate (R05046, EC 3.5.4.16). Catalysed by GTP cyclohydrolase IA: folE.
- 2,5-Diaminopyrimidine nucleoside triphosphate <=> 2,5-Diamino-6-(5'-triphosphoryl-3',4'-trihydroxy-2'-oxopentyl)-amino-4-oxopyrimidine (R05048, EC 3.5.4.16). Catalysed by GTP cyclohydrolase IA: folE.
- 2,5-Diamino-6-(5'-triphosphoryl-3',4'-trihydroxy-2'-oxopentyl)-amino-4-oxopyrimidine <=> 7,8-Dihydroneopterin 3'-triphosphate. 7,8-Dihydroneopterin 3'-triphosphate + H2O <=> 2,5-Diamino-6-(5'-triphosphoryl-3',4'-trihydroxy-2'-oxopentyl)-amino-4-oxopyrimidine (R04639, EC 3.5.4.16). Catalysed by GTP cyclohydrolase IA: folE.
- 7,8-Dihydroneopterin <=> 6-(Hydroxymethyl)-7,8-dihydropterin. 7,8-Dihydroneopterin <=> Glycolaldehyde + 6-(Hydroxymethyl)-7,8-dihydropterin (R03504, EC 4.1.2.25). Catalysed by 7,8-dihydroneopterin aldolase/epimerase/oxygenase: folB (P9209_29730).
- 6-(Hydroxymethyl)-7,8-dihydropterin <=> 6-Hydroxymethyl-7,8-dihydropterin diphosphate. ATP + 6-(Hydroxymethyl)-7,8-dihydropterin <=> AMP + 6-Hydroxymethyl-7,8-dihydropterin diphosphate (R03503, EC 2.7.6.3). Catalysed by 2-amino-4-hydroxy-6-hydroxymethyldihydropteridine diphosphokinase: folK (P9209_29725).
- 6-(Hydroxymethyl)-7,8-dihydropterin <=> Dihydropteroate. 6-(Hydroxymethyl)-7,8-dihydropterin + 4-Aminobenzoate <=> Dihydropteroate + H2O (R03066, EC 2.5.1.15). Catalysed by dihydropteroate synthase: folP (P9209_24780).
- 6-Hydroxymethyl-7,8-dihydropterin diphosphate <=> Dihydropteroate. 6-Hydroxymethyl-7,8-dihydropterin diphosphate + 4-Aminobenzoate <=> Diphosphate + Dihydropteroate (R03067, EC 2.5.1.15). Catalysed by dihydropteroate synthase: folP.
- 5'-Methylthioadenosine <=> 5-Methylthio-D-ribose. 5'-Methylthioadenosine + H2O <=> Adenine + 5-Methylthio-D-ribose (R01401, EC 3.2.2.9). Catalysed by adenosylhomocysteine nucleosidase: P9209_12780.
- 5'-Methylthioadenosine <=> S-Methyl-5-thio-D-ribose 1-phosphate. 5'-Methylthioadenosine + Orthophosphate <=> Adenine + S-Methyl-5-thio-D-ribose 1-phosphate (R01402, EC 2.4.2.28). Catalysed by purine-nucleoside/S-methyl-5'-thioadenosine phosphorylase / adenosine deaminase: pgeF.
- Cobalt-precorrin 6 <=> Cobalt-dihydro-precorrin 6. Cobalt-precorrin 6 + NADH + H+ <=> Cobalt-dihydro-precorrin 6 + NAD+ (R05812, EC 1.3.1.106). Catalysed by precorrin-6A/cobalt-precorrin-6A reductase: P9209_19230.
- Cobyrinate <=> Cob(II)yrinate a,c diamide. Cobyrinate + 2 L-Glutamine + 2 ATP + 2 H2O <=> Cob(II)yrinate a,c diamide + 2 L-Glutamate + 2 ADP + 2 Orthophosphate (R05815, EC 6.3.5.11). Catalysed by cobyrinic acid a,c-diamide synthase: P9209_22170.
- 5-Aminopentanoate <=> 5-Oxopentanoate. 5-Aminopentanoate + 2-Oxoglutarate <=> 5-Oxopentanoate + L-Glutamate (R02274, EC 2.6.1.48). Catalysed by 4-aminobutyrate aminotransferase / (S)-3-amino-2-methylpropionate transaminase / 5-aminovalerate transaminase: gabT.
- 5-Oxopentanoate <=> Glutarate. 5-Oxopentanoate + NAD+ + H2O <=> Glutarate + NADH + H+ (R02401, EC 1.2.1.20). Catalysed by succinate-semialdehyde dehydrogenase / glutarate-semialdehyde dehydrogenase: P9209_05615, P9209_26455, P9209_29345.
- Precorrin 3A <=> Precorrin 3B. Precorrin 3A + Oxygen + NADH + H+ <=> Precorrin 3B + NAD+ + H2O (R05217, EC 1.14.13.83). Catalysed by precorrin-3B synthase: cobG (P9209_19165).
- Precorrin 6X <=> Precorrin 6Y. Precorrin 6Y + NADP+ <=> Precorrin 6X + NADPH + H+ (R05150, EC 1.3.1.54). Catalysed by precorrin-6A/cobalt-precorrin-6A reductase: P9209_19230.
- Hydrogenobyrinate <=> Hydrogenobyrinate a,c diamide. Hydrogenobyrinate + 2 L-Glutamine + 2 ATP + 2 H2O <=> Hydrogenobyrinate a,c diamide + 2 Orthophosphate + 2 L-Glutamate + 2 ADP (R05224, EC 6.3.5.9). Catalysed by cobyrinic acid a,c-diamide synthase: P9209_22170.
- Phosphoribosyl-AMP <=> 5-(5-Phospho-D-ribosylaminoformimino)-1-(5-phosphoribosyl)-imidazole-4-carboxamide. Phosphoribosyl-AMP + H2O <=> 5-(5-Phospho-D-ribosylaminoformimino)-1-(5-phosphoribosyl)-imidazole-4-carboxamide (R04037, EC 3.5.4.19). Catalysed by phosphoribosyl-AMP cyclohydrolase: hisI (P9209_17500).
- D-erythro-1-(Imidazol-4-yl)glycerol 3-phosphate <=> 3-(Imidazol-4-yl)-2-oxopropyl phosphate. D-erythro-1-(Imidazol-4-yl)glycerol 3-phosphate <=> 3-(Imidazol-4-yl)-2-oxopropyl phosphate + H2O (R03457, EC 4.2.1.19). Catalysed by imidazoleglycerol-phosphate dehydratase: hisB (P9209_17445).
- L-Histidinol phosphate <=> L-Histidinol. L-Histidinol phosphate + H2O <=> L-Histidinol + Orthophosphate (R03013, EC 3.1.3.15). Catalysed by histidinol-phosphatase: hisN (P9209_12460).
- D-Glycerate <=> 2-Phospho-D-glycerate. D-Glycerate + ATP <=> 2-Phospho-D-glycerate + ADP (R08572, EC 2.7.1.165). Catalysed by glycerate 2-kinase: P9209_15085.
- 2-Phosphoglycolate <=> Glycolate. 2-Phosphoglycolate + H2O <=> Glycolate + Orthophosphate (R01334, EC 3.1.3.18). Catalysed by phosphoglycolate phosphatase: P9209_13300.
- 3-Ketoglutaryl-[acp] methyl ester <=> 3-Hydroxyglutaryl-[acp] methyl ester. 3-Ketoglutaryl-[acp] methyl ester + NADPH + H+ <=> 3-Hydroxyglutaryl-[acp] methyl ester + NADP+ (R10116, EC 1.1.1.100). Catalysed by 3-oxoacyl-[acyl-carrier protein] reductase: P9209_01025, P9209_01150, fabG, P9209_07760, P9209_23065, P9209_28950.
- 3-Ketopimeloyl-[acp] methyl ester <=> 3-Hydroxypimeloyl-[acp] methyl ester. 3-Ketopimeloyl-[acp] methyl ester + NADPH + H+ <=> 3-Hydroxypimeloyl-[acp] methyl ester + NADP+ (R10120, EC 1.1.1.100). Catalysed by 3-oxoacyl-[acyl-carrier protein] reductase: P9209_01025, P9209_01150, fabG, P9209_07760, P9209_23065, P9209_28950.
- D-Ribulose 1-phosphate <=> Glycerone phosphate. D-Ribulose 1-phosphate <=> Glycerone phosphate + Glycolaldehyde (R12696, EC 4.1.2.17, 4.1.2.-). Catalysed by L-fuculose-phosphate aldolase: P9209_04595; ribulose 1-phosphate aldolase: P9209_06020.
- 5-Amino-6-(1-D-ribitylamino)uracil + L-3,4-Dihydroxybutan-2-one 4-phosphate <=> 6,7-Dimethyl-8-(D-ribityl)lumazine. 5-Amino-6-(1-D-ribitylamino)uracil + L-3,4-Dihydroxybutan-2-one 4-phosphate <=> 6,7-Dimethyl-8-(D-ribityl)lumazine + 2 H2O + Orthophosphate (R04457, EC 2.5.1.78). Catalysed by 6,7-dimethyl-8-ribityllumazine synthase: P9209_01735.
- 6,7-Dimethyl-8-(D-ribityl)lumazine <=> Riboflavin. 2 6,7-Dimethyl-8-(D-ribityl)lumazine <=> Riboflavin + 5-Amino-6-(1-D-ribitylamino)uracil (R00066, EC 2.5.1.9). Catalysed by riboflavin synthase: P9209_20135.
- 1-Deoxy-D-xylulose 5-phosphate + Iminoglycine + Thiocarboxy-[sulfur-carrier protein] <=> 2-[(2R,5Z)-2-Carboxy-4-methylthiazol-5(2H)-ylidene]ethyl phosphate. 1-Deoxy-D-xylulose 5-phosphate + Iminoglycine + Thiocarboxy-[sulfur-carrier protein] <=> 2-[(2R,5Z)-2-Carboxy-4-methylthiazol-5(2H)-ylidene]ethyl phosphate + Sulfur-carrier protein + 2 H2O (R10247, EC 2.8.1.10). Catalysed by thiazole synthase: P9209_08715.
- 4-Amino-5-hydroxymethyl-2-methylpyrimidine diphosphate + 2-(2-Carboxy-4-methylthiazol-5-yl)ethyl phosphate <=> Thiamin monophosphate. 4-Amino-5-hydroxymethyl-2-methylpyrimidine diphosphate + 2-(2-Carboxy-4-methylthiazol-5-yl)ethyl phosphate <=> Thiamin monophosphate + Diphosphate + CO2 (R10712, EC 2.5.1.3). Catalysed by thiamine-phosphate pyrophosphorylase: thiE.
- 2-Methoxy-6-all-trans-polyprenyl-1,4-benzoquinol <=> 5-Methoxy-2-methyl-3-(all-trans-polyprenyl)benzene-1,4-diol. S-Adenosyl-L-methionine + 2-Methoxy-6-all-trans-polyprenyl-1,4-benzoquinol <=> S-Adenosyl-L-homocysteine + 5-Methoxy-2-methyl-3-(all-trans-polyprenyl)benzene-1,4-diol (R09737, EC 2.1.1.201). Catalysed by demethylmenaquinone methyltransferase / 2-methoxy-6-polyprenyl-1,4-benzoquinol methylase: P9209_09770.
- L-Homocysteine <=> L-Methionine. 5-Methyltetrahydropteroyltri-L-glutamate + L-Homocysteine <=> Tetrahydropteroyltri-L-glutamate + L-Methionine (R04405, EC 2.1.1.14). Catalysed by 5-methyltetrahydropteroyltriglutamate--homocysteine methyltransferase: metE (P9209_27735).
- Cob(II)yrinate a,c diamide <=> Adenosyl cobyrinate a,c diamide. 2 ATP + 2 Cob(II)yrinate a,c diamide + [Reduced NADPH---hemoprotein reductase] <=> 2 Triphosphate + 2 Adenosyl cobyrinate a,c diamide + [Oxidized NADPH---hemoprotein reductase] (R12184, EC 2.5.1.17). Catalysed by cob(I)alamin adenosyltransferase: P9209_22845; cob(I)alamin adenosyltransferase: cobO (P9209_22175).
- Adenosine-GDP-cobinamide + alpha-Ribazole <=> Cobamide coenzyme. Cobamide coenzyme + GMP <=> Adenosine-GDP-cobinamide + alpha-Ribazole (R05223, EC 2.7.8.26). Catalysed by adenosylcobinamide-GDP ribazoletransferase: P9209_15065.
- L-Formylkynurenine <=> L-Kynurenine. L-Formylkynurenine + H2O <=> Formate + L-Kynurenine (R01959, EC 3.5.1.9). Catalysed by arylformamidase: P9209_00320.
- Nicotinate D-ribonucleotide <=> Deamino-NAD+. ATP + Nicotinate D-ribonucleotide <=> Diphosphate + Deamino-NAD+ (R03005, EC 2.7.7.1). Catalysed by HTH-type transcriptional regulator, transcriptional repressor of NAD biosynthesis genes: P9209_23455.
- Deamino-NAD+ <=> NAD+. ATP + Deamino-NAD+ + Ammonia <=> AMP + Diphosphate + NAD+ (R00189, EC 6.3.1.5). Catalysed by NAD+ synthase: nadE (P9209_12775).
- Deamino-NAD+ <=> NAD+. ATP + Deamino-NAD+ + L-Glutamine + H2O <=> AMP + Diphosphate + NAD+ + L-Glutamate (R00257, EC 6.3.5.1). Catalysed by NAD+ synthase (glutamine-hydrolysing): P9209_04005.
- Glycine <=> Iminoglycine. Glycine + Oxygen <=> Iminoglycine + Hydrogen peroxide (R07463, EC 1.4.3.19). Catalysed by glycine oxidase: thiO (P9209_08705).
- 2-Methylcitrate <=> (Z)-But-2-ene-1,2,3-tricarboxylate. 2-Methylcitrate <=> (Z)-But-2-ene-1,2,3-tricarboxylate + H2O (R04424, EC 4.2.1.79). Catalysed by 2-methylcitrate dehydratase: P9209_27770.
- (2S,3R)-3-Hydroxybutane-1,2,3-tricarboxylate <=> Succinate. (2S,3R)-3-Hydroxybutane-1,2,3-tricarboxylate <=> Pyruvate + Succinate (R00409, EC 4.1.3.30). Catalysed by isocitrate/methylisocitrate lyase: aceA (P9209_09050); methylisocitrate lyase: prpB (P9209_27775).
- ADP <=> dADP. dADP + Thioredoxin disulfide + H2O <=> Thioredoxin + ADP (R02017, EC 1.17.4.1). Catalysed by ribonucleoside-diphosphate reductase beta chain: nrdF (P9209_02555), nrdF (P9209_12820).
- GDP <=> dGDP. dGDP + Thioredoxin disulfide + H2O <=> GDP + Thioredoxin (R02019, EC 1.17.4.1). Catalysed by ribonucleoside-diphosphate reductase beta chain: nrdF.
- CDP <=> dCDP. dCDP + Thioredoxin disulfide + H2O <=> Thioredoxin + CDP (R02024, EC 1.17.4.1). Catalysed by ribonucleoside-diphosphate reductase beta chain: nrdF.
- UDP <=> dUDP. dUDP + Thioredoxin disulfide + H2O <=> Thioredoxin + UDP (R02018, EC 1.17.4.1). Catalysed by ribonucleoside-diphosphate reductase beta chain: nrdF.
- L-Leucine <=> 4-Methyl-2-oxopentanoate. L-Leucine + 2-Oxoglutarate <=> 4-Methyl-2-oxopentanoate + L-Glutamate (R01090, EC 2.6.1.42). Catalysed by branched-chain amino acid aminotransferase: P9209_08435, P9209_15055.
- 3-Methylbutanoyl-CoA <=> 3-Methylcrotonyl-CoA. 3-Methylbutanoyl-CoA + FAD <=> 3-Methylcrotonyl-CoA + FADH2 (R04095, EC 1.3.8.7). Catalysed by acyl-CoA dehydrogenase: P9209_03000, P9209_10005, P9209_12425, P9209_22035.
- D-Mannose 1-phosphate <=> GDP-mannose. GTP + D-Mannose 1-phosphate <=> Diphosphate + GDP-mannose (R00885, EC 2.7.7.13). Catalysed by mannose-1-phosphate guanylyltransferase: P9209_11840.
- 2-C-Methyl-D-erythritol 4-phosphate <=> 4-(Cytidine 5'-diphospho)-2-C-methyl-D-erythritol. 2-C-Methyl-D-erythritol 4-phosphate + CTP <=> 4-(Cytidine 5'-diphospho)-2-C-methyl-D-erythritol + Diphosphate (R05633, EC 2.7.7.60). Catalysed by 2-C-methyl-D-erythritol 4-phosphate cytidylyltransferase: ispD (P9209_29440).
- 2-Phospho-4-(cytidine 5'-diphospho)-2-C-methyl-D-erythritol <=> 2-C-Methyl-D-erythritol 2,4-cyclodiphosphate. 2-Phospho-4-(cytidine 5'-diphospho)-2-C-methyl-D-erythritol <=> 2-C-Methyl-D-erythritol 2,4-cyclodiphosphate + CMP (R05637, EC 4.6.1.12). Catalysed by 2-C-methyl-D-erythritol 2,4-cyclodiphosphate synthase: ispF (P9209_29435).
- 1-Hydroxy-2-methyl-2-butenyl 4-diphosphate <=> Isopentenyl diphosphate. 1-Hydroxy-2-methyl-2-butenyl 4-diphosphate + 2 Reduced ferredoxin + 2 H+ <=> Isopentenyl diphosphate + 2 Oxidized ferredoxin + H2O (R05884, EC 1.17.7.4). Catalysed by 4-hydroxy-3-methylbut-2-en-1-yl diphosphate reductase: P9209_25515.

The pathway described above: Metabolic pathways - Prescottella defluvii
KEGG pathway pdef01100
